Lactobacillus plantarum strain MPL16 (Tjmoutinho/Lactobacillus): Glutathione metabolism
Organism: Lactiplantibacillus plantarum
4 reactions and 4 genes.
The model file names no subsystems; reactions are grouped by the subsystem or pathway that their identifiers have in BiGG, VMH, KEGG or MetaCyc, so a group may be only a fragment of its pathway.

reaction | equation | compartment | EC | gene rule | PMID
rxn00650_c: L-cysteinylglycine dipeptidase | H2O + Cys-Gly ⇌ Glycine + L-Cysteine | cytosol | 3.4.11.1, 3.4.11.2, 3.4.11.23 | 1590_._267_._peg_._3149 or 1590_._267_._peg_._2859 | -
rxn00350_c: glutathione gamma-glutamylaminopeptidase | L-Glutamate + Cys-Gly → H2O + GSH | cytosol | 2.3.2.2, 3.4.19.13 | - | -
rxn00205_c: Glutathione:hydrogen-peroxide oxidoreductase | H2O2 + 2 GSH → 2 H2O + Oxidized glutathione | cytosol | 1.11.1.9 | 1590_._267_._peg_._849 or 1590_._267_._peg_._849 | -
rxn06060_c: Thiosulfate:thiol sulfurtransferase | 2 GSH + H2S2O3 ⇌ H+ + Sulfite + Oxidized glutathione + H2S | cytosol | 2.8.1.3 | 1590_._267_._peg_._1657 | -